Thiamine metabolism in Francisella tularensis subsp. tularensis SCHU S4
Subsystem of 177416.18 (emmamglass/PATHGENN), a genome-scale metabolic model of Francisella tularensis subsp. tularensis SCHU S4. It holds 8 reactions and 5 genes.
The model file names no subsystems; reactions are grouped by the subsystem or pathway that their identifiers have in BiGG, VMH, KEGG or MetaCyc, so a group may be only a fragment of its pathway.
The model names genes by KEGG entries, such as lol:LACOL_1642. These are probably homologs, not this organism's own genes.

1. 1-Deoxy-D-Xylulose-5-Phosphate Synthase (rxn27845_c), EC 2.2.1.7
   Pyruvate + H+ + Glyceraldehyde3-phosphate → 1-deoxy-D-xylulose5-phosphate + CO2  (cytosol)
   Genes: ftu:FTT_1018c

2. Hydroxyethylthiazole Kinase (rxn31983_c), EC 2.7.1.50
   4-Methyl-5--2-hydroxyethyl-thiazole + ATP ⇌ 4-Methyl-5--2-phosphoethyl-thiazole + ADP + H+  (cytosol)
   Genes: lol:LACOL_1642

3. ATP:4-amino-2-methyl-5-phosphomethylpyrimidine phosphotransferase (rxn03108_c), EC 2.7.4.7
   4-Amino-5-phosphomethyl-2-methylpyrimidine + ATP → 4-Amino-2-methyl-5-diphosphomethylpyrimidine + ADP  (cytosol)

4. Thiamine-Phosphate Diphosphorylase (rxn23042_c), EC 2.5.1.3
   2 H+ + 4-Amino-2-methyl-5-diphosphomethylpyrimidine + 2-(2-Carboxy-4-methylthiazol-5-yl)ethyl phosphate → CO2 + PPi + Thiamine phosphate  (cytosol)

5. Rxnqt-4191.D (rxn33098_c), EC 3.1.3.-, 3.1.3.100, 3.1.3.2
   Thiamine phosphate + H2O → Phosphate + H+ + Thiamin  (cytosol)
   Genes: ftu:FTT_0483c or psuu:Psuf_007680

6. Thiamine Pyrophosphokinase (rxn32226_c), EC 2.7.6.2
   Thiamin + ATP ⇌ AMP + TPP + H+  (cytosol)
   Genes: ftu:FTT_1316c

7. Thiamin Diphosphate Phosphohydrolase (rxn31790_c), EC 3.6.1.15
   H2O + TPP ⇌ Phosphate + H+ + Thiamine phosphate  (cytosol)
   Genes: ftu:FTT_0483c or psuu:Psuf_007680

8. rxn40448_c
   2-carboxylate-4-methyl-5-beta-(ethyl adenosine 5-diphosphate) thiazole + H2O → 2-(2-Carboxy-4-methylthiazol-5-yl)ethyl phosphate + AMP + 2 H+  (cytosol)